L-lysine biosynthesis V in an organism or community that the file does not name
Subsystem of C_acetobutylicum (DriesClose/Validation-PaRMMoSaHN), a genome-scale metabolic model of an organism or community that the file does not name. It holds 6 reactions and 5 genes.

1. acetyl-CoA:2-oxoglutarate C-acetyltransferase (thioester-hydrolysing, carboxymethyl forming), EC 2.3.3.14, 4.1.3.21
   H+ + CoA + Homocitrate ⇌ H2O + 2-Oxoglutarate + Acetyl-CoA  (cytosol)
   Genes: BCPNCO_01455

2. L-2-Aminoadipate:2-oxoglutarate aminotransferase, EC 2.6.1.39
   2-Oxoglutarate + L-2-Aminoadipate ⇌ L-Glutamate + 2-Oxoadipate  (cytosol)
   Genes: BCPNCO_11745 or BCPNCO_18660

3. Isocitrate:NAD+ oxidoreductase (decarboxylating), EC 1.1.1.87, 1.1.1.286
   NAD + Isocitrate → CO2 + NADH + 2-Oxoglutarate  (cytosol)
   Genes: BCPNCO_05145 or BCPNCO_16175

4. (1R,2S)-1-hydroxybutane-1,2,4-tricarboxylate:NAD+ oxidoreductase (decarboxylating), EC 1.1.1.87, 1.1.1.286
   NAD + Homoisocitrate → CO2 + NADH + 2-Oxoadipate  (cytosol)
   Genes: BCPNCO_05145 or BCPNCO_16175

5. Isocitrate:NAD+ oxidoreductase (decarboxylating), EC 1.1.1.87, 1.1.1.286
   NAD + D-threo-Isocitric acid → CO2 + NADH + 2-Oxoglutarate  (cytosol)
   Genes: BCPNCO_05145 or BCPNCO_16175

6. Isocitrate:NAD+ oxidoreductase (decarboxylating), EC 1.1.1.87, 1.1.1.286
   NAD + D-erythro-Isocitric acid → CO2 + NADH + 2-Oxoglutarate  (cytosol)
   Genes: BCPNCO_05145 or BCPNCO_16175

Genes: BCPNCO_01455, BCPNCO_05145, BCPNCO_16175, BCPNCO_11745, BCPNCO_18660